ModelinRefCondition_cbp_c (bgoli/cbmpy-dev): Cofactor and Prosthetic Group Biosynthesis
Organism: an organism or community that the file does not name
67 reactions.
The model file names no subsystems; reactions are grouped by the subsystem or pathway that their identifiers have in BiGG, VMH, KEGG or MetaCyc, so a group may be only a fragment of its pathway.

1. thiamine kinase, EC 2.7.1.89
   ATP + Thiamin => ADP + H+ + Thiamin monophosphate  (cytosol)

2. 4-amino-4-deoxychorismate synthase, EC 2.6.1.85
   L-Glutamine + chorismate => L-Glutamate + 4-amino-4-deoxychorismate  (cytosol)

3. 4-aminobenzoate synthase, EC 4.1.3.38
   4-amino-4-deoxychorismate => H+ + Pyruvate + 4-Aminobenzoate  (cytosol)

4. 1-deoxy-D-xylulose 5-phosphate synthase, EC 2.2.1.7
   H+ + Pyruvate + Glyceraldehyde 3-phosphate => CO2 + 1-deoxy-D-xylulose 5-phosphate  (cytosol)

5. thiazole phosphate synthesis
   ATP + L-Cysteine + 1-deoxy-D-xylulose 5-phosphate + L-Tyrosine => H+ + CO2 + H2O + Diphosphate + AMP + L-Alanine + 4-Hydroxy-benzyl alcohol + 4-Methyl-5-(2-phosphoethyl)-thiazole  (cytosol)

6. thiamine-phosphate diphosphorylase, EC 2.5.1.3
   H+ + 4-Methyl-5-(2-phosphoethyl)-thiazole + 2-Methyl-4-amino-5-hydroxymethylpyrimidine diphosphate => Diphosphate + Thiamin monophosphate  (cytosol)

7. 8-amino-7-oxononanoate synthase, EC 2.3.1.47
   H+ + L-Alanine + Pimeloyl-CoA <=> CO2 + CoA + 8-Amino-7-oxononanoate  (cytosol)

8. Pyridoxine 5'-phosphate synthase
   NAD+ + 1-deoxy-D-xylulose 5-phosphate + O-Phospho-4-hydroxy-L-threonine => H+ + NADH + CO2 + 2 H2O + Phosphate + Pyridoxine 5'-phosphate  (cytosol)

9. 1-deoxy-D-xylulose reductoisomerase, EC 1.1.1.267
   H+ + NADPH + 1-deoxy-D-xylulose 5-phosphate => NADP+ + 2-C-methyl-D-erythritol 4-phosphate  (cytosol)

10. 2-C-methyl-D-erythritol 4-phosphate cytidylyltransferase, EC 2.7.7.60
   H+ + CTP + 2-C-methyl-D-erythritol 4-phosphate => Diphosphate + 4-(cytidine 5'-diphospho)-2-C-methyl-D-erythritol  (cytosol)

11. 4-(cytidine 5'-diphospho)-2-C-methyl-D-erythritol kinase, EC 2.7.1.148
   ATP + 4-(cytidine 5'-diphospho)-2-C-methyl-D-erythritol => ADP + H+ + 2-phospho-4-(cytidine 5'-diphospho)-2-C-methyl-D-erythritol  (cytosol)

12. 2-C-methyl-D-erythritol 2,4-cyclodiphosphate synthase, EC 4.6.1.12
   2-phospho-4-(cytidine 5'-diphospho)-2-C-methyl-D-erythritol => CMP + 2-C-methyl-D-erythritol 2,4-cyclodiphosphate  (cytosol)

13. Glutamyl-tRNA synthetase, EC 6.1.1, 6.1.1.17, 6.1.1.24
   ATP + L-Glutamate + tRNA (Glu) => Diphosphate + AMP + L-Glutamyl-tRNA(Glu)  (cytosol)

14. glutamyl-tRNA reductase, EC 1.2.1.70
   H+ + NADPH + L-Glutamyl-tRNA(Glu) => NADP+ + L-Glutamate 1-semialdehyde + tRNA (Glu)  (cytosol)

15. gamma-glutamylcysteine synthetase, EC 6.3.2.2
   ATP + L-Glutamate + L-Cysteine => ADP + H+ + Phosphate + gamma-L-Glutamyl-L-cysteine  (cytosol)

16. glutathione synthetase, EC 6.3.2.3
   ATP + Glycine + gamma-L-Glutamyl-L-cysteine => ADP + H+ + Phosphate + Reduced glutathione  (cytosol)

17. dihydrofolate synthase, EC 6.3.2.12, 6.3.2.17
   ATP + L-Glutamate + Dihydropteroate => ADP + H+ + Phosphate + 7,8-Dihydrofolate  (cytosol)

18. dihydrofolate reductase, EC 1.5.1.3
   H+ + NADPH + 7,8-Dihydrofolate <=> NADP+ + 5,6,7,8-Tetrahydrofolate  (cytosol)

19. aspartate 1-decarboxylase, EC 4.1.1.11, 4.1.1.15
   H+ + L-Aspartate => CO2 + beta-Alanine  (cytosol)

20. pantothenate synthase, EC 6.3.2.1
   ATP + beta-Alanine + (R)-Pantoate => H+ + Diphosphate + AMP + (R)-Pantothenate  (cytosol)

21. pantothenate kinase, EC 2.7.1.33
   ATP + (R)-Pantothenate => ADP + H+ + D-4'-Phosphopantothenate  (cytosol)

22. dephospho-CoA kinase, EC 2.7.1.24
   ATP + Dephospho-CoA => ADP + H+ + CoA  (cytosol)

23. isochorismate synthase, EC 5.4.4.2
   chorismate <=> Isochorismate  (cytosol)

24. 2-succinyl-6-hydroxy-2,4-cyclohexadiene 1-carboxylate synthase
   Isochorismate + Succinate semialdehyde-thiamin diphosphate anion => Pyruvate + Thiamine diphosphate + 2-Succinyl-6-hydroxy-2,4-cyclohexadiene-1-carboxylate  (cytosol)

25. O-succinylbenzoate-CoA synthase, EC 4.2.1.113
   2-Succinyl-6-hydroxy-2,4-cyclohexadiene-1-carboxylate => H2O + o-Succinylbenzoate  (cytosol)

26. o-succinylbenzoate-CoA ligase, EC 6.2.1.26
   ATP + CoA + o-Succinylbenzoate => Diphosphate + AMP + O-Succinylbenzoyl-CoA  (cytosol)

27. naphthoate synthase, EC 4.1.3.36
   O-Succinylbenzoyl-CoA => CoA + 1,4-Dihydroxy-2-naphthoate  (cytosol)

28. 2-oxoglutarate decarboxylase, EC 4.1.1.71
   H+ + 2-Oxoglutarate + Thiamine diphosphate => CO2 + Succinate semialdehyde-thiamin diphosphate anion  (cytosol)

29. nicotinamide-nucleotide adenylyltransferase, EC 2.7.7.1, 2.7.7.18
   ATP + H+ + NMN => NAD+ + Diphosphate  (cytosol)

30. Biotin synthase, EC 2.8.1.6
   S-Adenosyl-L-methionine + Dethiobiotin + Sulfur => H+ + Biotin + 5'-Deoxyadenosine + L-Methionine  (cytosol)

31. isopentenyl-diphosphate D-isomerase, EC 5.3.3.2
   Isopentenyl diphosphate <=> Dimethylallyl diphosphate  (cytosol)

32. dimethylallyltranstransferase, EC 2.5.1.1
   Dimethylallyl diphosphate + Isopentenyl diphosphate => Diphosphate + Geranyl diphosphate  (cytosol)

33. geranyltranstransferase, EC 2.5.1.10
   Isopentenyl diphosphate + Geranyl diphosphate => Diphosphate + Farnesyl diphosphate  (cytosol)

34. Heme O synthase, EC 2.5.1.-
   H2O + Protoheme + Farnesyl diphosphate => Diphosphate + Heme O  (cytosol)

35. Heme A synthase, EC 1.3
   H2O + Heme O => 4 H+ + Heme A  (cytosol)

36. Adenosyl cobinamide phosphate guanyltransferase, EC 2.7.7.62
   H+ + Adenosyl cobinamide phosphate + GTP => Adenosine-GDP-cobinamide + Diphosphate  (cytosol)

37. Adenosylcobalamin 5'-phosphate synthase, EC 2.7.8.26
   Adenosine-GDP-cobinamide + N1-(alpha-D-ribosyl)-5,6-dimethylbenzimidazole => H+ + Adenosylcobalamin + GMP  (cytosol)

38. NAD nucleosidase, EC 3.2.2.5, 3.2.2.6, 3.5.1.-
   NAD+ + H2O => H+ + ADPribose + Nicotinamide  (cytosol)

39. L-aspartate oxidase, EC 1.4.3.16
   O2 + L-Aspartate => H+ + Hydrogen peroxide + Iminoaspartate  (cytosol)

40. quinolinate synthase, EC 2.5.1.72
   Iminoaspartate + Dihydroxyacetone phosphate => 2 H2O + Phosphate + Quinolinate  (cytosol)

41. nicotinate-nucleotide diphosphorylase (carboxylating), EC 2.4.2.19
   2 H+ + 5-Phospho-alpha-D-ribose 1-diphosphate + Quinolinate => CO2 + Diphosphate + Nicotinate D-ribonucleotide  (cytosol)

42. 5-amino-6-(5-phosphoribosylamino)uracil reductase, EC 1.1.1.193
   H+ + NADPH + 5-Amino-6-(5'-phosphoribosylamino)uracil => NADP+ + 5-Amino-6-(5'-phosphoribitylamino)uracil  (cytosol)

43. pyrimidine phosphatase, EC 3.1.3.-, 3.1.3.104
   H2O + 5-Amino-6-(5'-phosphoribitylamino)uracil => Phosphate + 4-(1-D-Ribitylamino)-5-aminouracil  (cytosol)

44. riboflavin synthase, EC 2.5.1.78, 2.5.1.9
   3,4-dihydroxy-2-butanone 4-phosphate + 4-(1-D-Ribitylamino)-5-aminouracil => 2 H2O + Phosphate + 6,7-Dimethyl-8-(1-D-ribityl)lumazine  (cytosol)

45. riboflavin synthase(b), EC 2.5.1.9
   2 6,7-Dimethyl-8-(1-D-ribityl)lumazine => Riboflavin + 4-(1-D-Ribitylamino)-5-aminouracil  (cytosol)

46. riboflavin kinase, EC 2.7.1.26
   ATP + Riboflavin => ADP + H+ + FMN  (cytosol)

47. FMN adenylyltransferase, EC 2.7.7.2
   ATP + H+ + FMN => Diphosphate + FAD  (cytosol)

48. 3,4-Dihydroxy-2-butanone-4-phosphate synthase, EC 4.1.99.12
   D-Ribulose 5-phosphate => H+ + 3,4-dihydroxy-2-butanone 4-phosphate + Formate  (cytosol)

49. phosphopantothenoylcysteine decarboxylase, EC 4.1.1.36
   H+ + N-((R)-4-Phosphopantothenoyl)-L-cysteine => CO2 + Pantetheine 4'-phosphate  (cytosol)

50. 3-methyl-2-oxobutanoate hydroxymethyltransferase, EC 2.1.2.11
   H2O + 3-Methyl-2-oxobutanoate + 5,10-Methylenetetrahydrofolate => 5,6,7,8-Tetrahydrofolate + 2-Dehydropantoate  (cytosol)

51. 2-dehydropantoate 2-reductase, EC 1.1.1.169
   H+ + NADPH + 2-Dehydropantoate => NADP+ + (R)-Pantoate  (cytosol)

52. porphobilinogen synthase, EC 4.2.1.24
   2 5-Amino-4-oxopentanoate => H+ + 2 H2O + Porphobilinogen  (cytosol)

53. hydroxymethylbilane synthase, EC 2.5.1.61, 4.3.1.8
   H2O + 4 Porphobilinogen => 4 Ammonium + Hydroxymethylbilane  (cytosol)

54. uroporphyrinogen-III synthase, EC 4.2.1.75
   Hydroxymethylbilane => H2O + Uroporphyrinogen III  (cytosol)

55. uroporphyrinogen methyltransferase, EC 2.1.1.107
   2 S-Adenosyl-L-methionine + Uroporphyrinogen III => H+ + 2 S-Adenosyl-L-homocysteine + dihydrosirohydrochlorin  (cytosol)

56. uroporphyrinogen decarboxylase (uroporphyrinogen III), EC 4.1.1.37
   4 H+ + Uroporphyrinogen III => 4 CO2 + Coproporphyrinogen III  (cytosol)

57. coproporphyrinogen oxidase (O2 required), EC 1.3.3.3
   2 H+ + O2 + Coproporphyrinogen III => 2 CO2 + 2 H2O + Protoporphyrinogen IX  (cytosol)

58. protoporphyrinogen oxidase (aerobic), EC 1.3.3.4
   1.5 O2 + Protoporphyrinogen IX => 3 H2O + Protoporphyrin  (cytosol)

59. Ferrochelatase, EC 4.99.1.1
   Fe2+ + Protoporphyrin => 2 H+ + Protoheme  (cytosol)

60. Oxygen Independent coproporphyrinogen-III oxidase, EC 1.3.98.3, 1.3.99.22
   2 S-Adenosyl-L-methionine + Coproporphyrinogen III => 2 CO2 + 2 5'-Deoxyadenosine + 2 L-Methionine + Protoporphyrinogen IX  (cytosol)

61. pyridoxamine 5'-phosphate oxidase, EC 1.4.3.5
   O2 + H2O + Pyridoxamine 5'-phosphate => Ammonium + Hydrogen peroxide + Pyridoxal 5'-phosphate  (cytosol)

62. Octaprenyl-hydroxybenzoate decarboxylase, EC 4.1.1.98
   H+ + 3-Octaprenyl-4-hydroxybenzoate => CO2 + 2-Octaprenylphenol  (cytosol)

63. NAD kinase, EC 2.7.1.23
   ATP + NAD+ => ADP + H+ + NADP+  (cytosol)

64. adenosylcobyric acid synthase (glutamine-hydrolysing), EC 6.3.5.10
   4 ATP + 4 H2O + Adenosyl cobyrinate diamide + 4 L-Glutamine => 4 ADP + 4 H+ + 4 Phosphate + 4 L-Glutamate + Adenosyl cobyrinate hexaamide, Adenosylcobyric acid  (cytosol)

65. GTP cyclohydrolase I, EC 3.5.4.16
   H2O + GTP => H+ + Formate + 2-Amino-4-hydroxy-6-(erythro-1,2,3-trihydroxypropyl)dihydropteridine triphosphate  (cytosol)

66. Dihydroneopterin triphosphate pyrophosphatase, EC 3.6.1.67
   H2O + 2-Amino-4-hydroxy-6-(erythro-1,2,3-trihydroxypropyl)dihydropteridine triphosphate => H+ + Diphosphate + Dihydroneopterin monophosphate  (cytosol)

67. Dihydroneopterin monophosphate dephosphorylase, EC 3.6.1, 3.6.1.-
   H2O + Dihydroneopterin monophosphate => Phosphate + Dihydroneopterin  (cytosol)